AGORA2 Bacteroides sp 2 1 7: Histidine metabolism
Organism: Bacteroides sp 2 1 7
14 reactions and 12 genes.

reaction | equation | compartment | EC | gene rule | PMID
ATP phosphoribosyltransferase | ATP + 5-Phospho-alpha-D-ribose 1-diphosphate → Diphosphate + 1-(5-Phosphoribosyl)-ATP | cytosol | 2.4.2.17 | 457388.5.1526_1.peg | -
phosphoribosyl-ATP pyrophosphatase | Water + 1-(5-Phosphoribosyl)-ATP → proton + Diphosphate + 1-(5-Phosphoribosyl)-AMP | cytosol | 3.6.1.31 | 457388.5.2089_5_4.peg | -
phosphoribosyl-AMP cyclohydrolase | Water + 1-(5-Phosphoribosyl)-AMP → 1-(5-Phosphoribosyl)-5-[(5-phosphoribosylamino)methylideneamino]imidazole-4-carboxamide | cytosol | 3.5.4.19 | 457388.5.2089_5_4.peg | -
1-(5-phosphoribosyl)-5-[(5-phosphoribosylamino)methylideneamino)imidazole-4-carboxamide isomerase | 1-(5-Phosphoribosyl)-5-[(5-phosphoribosylamino)methylideneamino]imidazole-4-carboxamide ⇌ 5-[(5-phospho-1-deoxyribulos-1-ylamino)methylideneamino]-1-(5-phosphoribosyl)imidazole-4-carboxamide | cytosol | 5.3.1.16 | 457388.5.2087_6.peg | -
Imidazole-glycerol-3-phosphate synthase | L-glutamine + 5-[(5-phospho-1-deoxyribulos-1-ylamino)methylideneamino]-1-(5-phosphoribosyl)imidazole-4-carboxamide → 5-Amino-1-(5-Phospho-D-ribosyl)imidazole-4-carboxamide + D-erythro-1-(Imidazol-4-yl)glycerol 3-phosphate + L-glutamate + proton | cytosol | 2.4.2.- | 457388.5.2086_7.peg | -
imidazoleglycerol-phosphate dehydratase | D-erythro-1-(Imidazol-4-yl)glycerol 3-phosphate → Water + 3-(Imidazol-4-yl)-2-oxopropyl phosphate | cytosol | 4.2.1.19 | 457388.5.1523_11_8.peg | -
Histidinol-phosphate aminotransferase (EC 2.6.1.9) | 2-Oxoglutarate + L-Histidinol phosphate ⇌ L-glutamate + 3-(Imidazol-4-yl)-2-oxopropyl phosphate | cytosol | 2.6.1.9 | 457388.5.1524_9.peg | -
histidinol-phosphatase | Water + L-Histidinol phosphate → L-Histidinol + hydrogenphosphate | cytosol | 3.1.3.15 | 457388.5.1118_11.peg or 457388.5.1523_11_8.peg | -
histidinol dehydrogenase | Water + L-Histidinol + 2 Nicotinamide adenine dinucleotide → 3 proton + L-histidine + 2 Nicotinamide adenine dinucleotide - reduced | cytosol | 1.1.1.23 | 457388.5.1525_15.peg | -
Histidase | L-histidine → Ammonium + Urocanate | cytosol | 4.3.1.3 | 457388.5.peg.818 | -
Urocanase | Water + Urocanate → 4-Imidazolone-5-propanoate | cytosol | 4.2.1.49 | 457388.5.peg.822 | -
Imidazolonepropionase | 4-Imidazolone-5-propanoate + Water → N-Formimidoyl-L-glutamate + proton | cytosol | 3.5.2.7 | 457388.5.peg.820 | -
L-histidinol:NAD+ oxidoreductase | L-Histidinol + Nicotinamide adenine dinucleotide ⇌ proton + L-Histidinal + Nicotinamide adenine dinucleotide - reduced | cytosol | - | 457388.5.peg.1525 | -
L-histidinal:NAD+ oxidoreductase | Water + L-Histidinal + Nicotinamide adenine dinucleotide → 2 proton + L-histidine + Nicotinamide adenine dinucleotide - reduced | cytosol | - | 457388.5.peg.1525 | -

Genes: 457388.5.1526_1.peg, 457388.5.peg.818, 457388.5.1525_15.peg, 457388.5.peg.1525, 457388.5.1118_11.peg, 457388.5.1523_11_8.peg, 457388.5.1524_9.peg, 457388.5.2086_7.peg, 457388.5.peg.820, 457388.5.2089_5_4.peg, 457388.5.2087_6.peg, 457388.5.peg.822